Alanine, aspartate and glutamate metabolism in Lactiplantibacillus plantarum
Subsystem of Lactobacillus plantarum strain CLP0611 (Tjmoutinho/Lactobacillus), a genome-scale metabolic model of Lactiplantibacillus plantarum. It holds 14 reactions and 20 genes.
The model file names no subsystems; reactions are grouped by the subsystem or pathway that their identifiers have in BiGG, VMH, KEGG or MetaCyc, so a group may be only a fragment of its pathway.

- H2O + NADP + 4-Oxobutanoate → NADPH + Succinate + 2 H+ in the cytosol. Succinate-semialdehyde:NADP+ oxidoreductase (EC 1.2.1.16, 1.2.1.79), encoded by 1590_._386_._peg_._2678.
- H2O + N-Acetyl-L-aspartate ⇌ Acetate + L-Aspartate in the cytosol. N-Acetyl-L-aspartate amidohydrolase (EC 3.5.1.15), encoded by 1590_._386_._peg_._2245.
- H2O + ATP + L-Aspartate + L-Glutamine → PPi + AMP + L-Glutamate + 2 H+ + L-Asparagine in the cytosol. L-aspartate:L-glutamine amido-ligase (AMP-forming) (EC 6.3.5.4), encoded by 1590_._386_._peg_._2672 or 1590_._386_._peg_._799.
- ATP + NH3 + L-Glutamate → ADP + Phosphate + L-Glutamine + H+ in the cytosol. L-Glutamate:ammonia ligase (ADP-forming) (EC 6.3.1.2), encoded by 1590_._386_._peg_._1270.
- H2O + NADP + L-Glutamate ⇌ NADPH + NH3 + 2-Oxoglutarate + H+ in the cytosol. L-Glutamate:NADP+ oxidoreductase (deaminating) (EC 1.4.1.3, 1.4.1.4), encoded by 1590_._386_._peg_._956.
- 2-Oxoglutarate + L-Aspartate ⇌ L-Glutamate + Oxaloacetate in the cytosol. L-Aspartate:2-oxoglutarate aminotransferase (EC 2.6.1.1), encoded by 1590_._386_._peg_._1047 or 1590_._386_._peg_._1141 or 1590_._386_._peg_._1143 or 1590_._386_._peg_._1415 or 1590_._386_._peg_._2304 or 1590_._386_._peg_._2305 or 1590_._386_._peg_._701.
- L-Glutamate + H+ → CO2 + GABA in the cytosol. L-glutamate 1-carboxy-lyase (4-aminobutanoate-forming) (EC 4.1.1.15), encoded by 1590_._386_._peg_._2986.
- H2O + L-Asparagine → NH3 + L-Aspartate in the cytosol. L-Asparagine amidohydrolase (EC 3.5.1.1, 3.5.1.38), encoded by 1590_._386_._peg_._2349.
- ATP + NH3 + L-Aspartate → PPi + AMP + 2 H+ + L-Asparagine in the cytosol. L-Aspartate:ammonia ligase (AMP-forming) (EC 6.3.1.1, 6.3.5.4), encoded by 1590_._386_._peg_._779.
- ATP + L-Aspartate + Citrulline ⇌ PPi + AMP + 2 H+ + L-Argininosuccinate in the cytosol. L-Citrulline:L-aspartate ligase (AMP-forming) (EC 6.3.4.5), encoded by 1590_._386_._peg_._613.
- L-Argininosuccinate ⇌ L-Arginine + Fumarate in the cytosol. 2-(Nomega-L-arginino)succinate arginine-lyase (fumarate-forming) (EC 4.3.2.1), encoded by 1590_._386_._peg_._614.
- L-Aspartate ⇌ NH3 + Fumarate in the cytosol. L-Aspartate ammonia-lyase (EC 3.5.1.38, 4.3.1.1), encoded by 1590_._386_._peg_._2433.
- H2O + NAD + 4-Oxobutanoate → NADH + Succinate + 2 H+ in the cytosol. Succinate-semialdehyde:NAD+ oxidoreductase (EC 1.2.1.16, 1.2.1.24), encoded by 1590_._386_._peg_._2678.
- H2O + 2 ATP + CO2 + NH3 ⇌ 2 ADP + Phosphate + 3 H+ + Carbamoylphosphate in the cytosol. Carbon-dioxide:ammonia ligase (ADP-forming,carbamate-phosphorylating) (EC 6.3.4.16, 6.3.4.16-), encoded by 1590_._386_._peg_._417.

Genes: 1590_._386_._peg_._2678, 1590_._386_._peg_._2672, 1590_._386_._peg_._799, 1590_._386_._peg_._614, 1590_._386_._peg_._2245, 1590_._386_._peg_._779, 1590_._386_._peg_._1270, 1590_._386_._peg_._417, 1590_._386_._peg_._956, 1590_._386_._peg_._1047, 1590_._386_._peg_._1141, 1590_._386_._peg_._1143, 1590_._386_._peg_._1415, 1590_._386_._peg_._2304, 1590_._386_._peg_._2305, 1590_._386_._peg_._701, 1590_._386_._peg_._2986, 1590_._386_._peg_._613, 1590_._386_._peg_._2349, 1590_._386_._peg_._2433